One subsystem of Hyphomicrobium-nitrativorans (paromita98/RECONSTRUCTION-OF-GENOME-SCALE-METABOLIC-MODEL), a genome-scale metabolic model of Hyphomicrobium nitrativorans: 13 reactions and 2 genes.

- UTP + Glucose-1-phosphate <-> PPi + UDP-glucose in the cytosol. UTP:alpha-D-glucose-1-phosphate uridylyltransferase (EC 2.7.7.64, 2.7.7.9), encoded by NC_022997_1_3208675_3209529. MetaNetX MNXR100022.
- ATP + D-Fructose -> H+ + ADP + D-fructose-6-phosphate in the cytosol. ATP:D-fructose 6-phosphotransferase (EC 2.7.1.4), encoded by NC_022997_1_2110742_2109855. KEGG R00760; MetaNetX MNXR106668.
- D-glucose-6-phosphate <-> D-fructose-6-phosphate in the cytosol. D-glucose-6-phosphate aldose-ketose-isomerase (EC 5.3.1.9), no gene assigned. KEGG R00771; MetaNetX MNXR106678.
- beta-D-Glucose 6-phosphate <-> D-fructose-6-phosphate in the cytosol. beta-D-Glucose 6-phosphate ketol-isomerase (EC 5.3.1.9), no gene assigned.
- Glucose-1-phosphate <-> D-glucose-6-phosphate in the cytosol. alpha-D-Glucose 1-phosphate 1,6-phosphomutase (EC 5.4.2.2, 2.7.5.1), no gene assigned. KEGG R08639; MetaNetX MNXR102548.
- D-glucose-6-phosphate <-> beta-D-Glucose 6-phosphate in the cytosol. alpha-D-Glucose 6-phosphate ketol-isomerase (EC 5.3.1.9), no gene assigned.
- Glucose-1-phosphate <-> beta-D-Glucose 6-phosphate in the cytosol. alpha-D-glucose 1,6-phosphomutase (EC 5.4.2.2, 2.7.5.1), no gene assigned.
- Ribose 1-phosphate <-> ribose-5-phosphate in the cytosol. D-Ribose 1,5-phosphomutase (EC 5.4.2.2, 2.7.5.1), no gene assigned. MetaNetX MNXR106810.
- alpha-D-Hexose 1-phosphate <-> alpha-D-Hexose 6-phosphate in the cytosol. alpha-D-Hexose 1-phosphate 1,6-phosphomutase (EC 5.4.2.2, 2.7.5.1), no gene assigned. KEGG R03319; MetaNetX MNXR108091.
- ATP + D-Fructose -> H+ + ADP + 6-O-phosphonato-beta-D-fructofuranose in the cytosol. ATP:D-fructose 6-phosphotransferase (EC 2.7.1.4), encoded by NC_022997_1_2110742_2109855.
- 6-O-phosphonato-alpha-D-glucopyranose <-> 6-O-phosphonato-beta-D-fructofuranose in the cytosol. alpha-D-Glucose 6-phosphate ketol-isomerase (EC 5.3.1.9), no gene assigned.
- Ribose 1-phosphate <-> alpha-D-Ribose 5-phosphate in the cytosol. D-Ribose 1,5-phosphomutase (EC 5.4.2.2, 2.7.5.1), no gene assigned.
- ATP + FRUCTOSE -> H+ + ADP + 6-O-phosphonato-beta-D-fructofuranose in the cytosol. ATP:D-fructose 6-phosphotransferase (EC 2.7.1.4), encoded by NC_022997_1_2110742_2109855.

Subsystem: sucrose degradation II (sucrose synthase)